Lactobacillus vini DSM 20605 (Tjmoutinho/Lactobacillus): Primary bile acid biosynthesis
Organism: Liquorilactobacillus vini DSM 20605
4 reactions and 2 genes.
The model file names no subsystems; reactions are grouped by the subsystem or pathway that their identifiers have in BiGG, VMH, KEGG or MetaCyc, so a group may be only a fragment of its pathway.

1. chenodeoxycholoyltaurine amidohydrolase, EC 3.5.1.24, 3.5.1.74
   H2O + Taurochenodeoxycholate <-> Taurine + Chenodiol  (cytosol)
   Genes: 1133569_._3_._peg_._1687 or 1133569_._3_._peg_._812

2. Taurocholate amidohydrolase, EC 3.5.1.24
   H2O + Taurocholate <-> Taurine + Cholate  (cytosol)
   Genes: 1133569_._3_._peg_._1687 or 1133569_._3_._peg_._812

3. Glycocholate amidohydrolase, EC 3.5.1.24
   H2O + Glycocholate <-> Glycine + Cholate  (cytosol)
   Genes: 1133569_._3_._peg_._1687 or 1133569_._3_._peg_._812

4. Glycochenodeoxycholate amidohydrolase, EC 3.5.1.24
   H2O + Glycochenodeoxycholate <-> Glycine + Chenodiol  (cytosol)
   Genes: 1133569_._3_._peg_._1687 or 1133569_._3_._peg_._812

Genes: 1133569_._3_._peg_._1687, 1133569_._3_._peg_._812